betalamic acid biosynthesis in Diaphorobacter nitroreducens
Subsystem of Diaphorobacter-nitroreducens (paromita98/RECONSTRUCTION-OF-GENOME-SCALE-METABOLIC-MODEL), a genome-scale metabolic model of Diaphorobacter nitroreducens. It holds 5 reactions and 1 gene.

1. L-Tyrosine,tetrahydrobiopterin:oxygen oxidoreductase (3-hydroxylating), EC 1.14.16.2
   O2 + L-Tyrosine + Tetrahydrobiopterin => H2O + Dihydrobiopterin + L-Dopa  (cytosol)

2. 3,4-Dihydroxy-L-phenylalanine:oxygen 4,5-oxidoreductase (recyclizing), EC 1.13.11.29
   O2 + L-Dopa => H+ + 4-(L-Alanin-3-yl)-2-hydroxy-cis,cis-muconate 6-semialdehyde  (cytosol)
   Genes: NZ_CP016278_1_1315650_1314808

3. 3,4-Dihydroxy-L-phenylalanine:oxygen 4,5-oxidoreductase (recyclizing), EC 1.13.11.29
   NADP + 4-(L-Alanin-3-yl)-2-hydroxy-cis,cis-muconate 6-semialdehyde => H+ + NADPH + Stizolobate  (cytosol)
   Genes: NZ_CP016278_1_1315650_1314808

4. 3,4-Dihydroxy-L-phenylalanine:oxygen 4,5-oxidoreductase (recyclizing), EC 1.13.11.29
   H+ + NADH + Stizolobate => NAD + 4-(L-Alanin-3-yl)-2-hydroxy-cis,cis-muconate 6-semialdehyde  (cytosol)
   Genes: NZ_CP016278_1_1315650_1314808

5. L-tyrosine,tetrahydrobiopterin:oxygen oxidoreductase(3-hydroxylating), EC 1.14.16.2
   O2 + L-Tyrosine + Tetrahydrobiopterin => L-Dopa + 4a-Hydroxytetrahydrobiopterin  (cytosol)